One subsystem of blankName (saracardoso/Metabolic_Models), a genome-scale metabolic model of Homo sapiens: 32 reactions and 24 genes.

1. MAR00815, EC 2.4.1.92
   LacCer pool + UDP-N-acetyl-D-galactosamine => GA2 + H+ + UDP  (cytosol)
   Genes: B4GALNT1
   KEGG R05938; MetaNetX MNXR108205

2. MAR00816, EC 2.4.1.62
   GA2 + UDP-galactose => GA1 + H+ + UDP  (cytosol)
   Genes: B3GALT4
   KEGG R05956; MetaNetX MNXR109323

3. MAR00817, EC 2.4.99.4
   CMP-N-acetylneuraminate + GA1 => CMP + GM1b + H+  (cytosol)
   Genes: ST3GAL1 or ST3GAL4 or ST3GAL2
   KEGG R05957; MetaNetX MNXR109963

4. MAR00822, EC 2.4.99.-
   CMP-N-acetylneuraminate + GM1b => CMP + GD1c + H+  (cytosol)
   Genes: ST8SIA5
   KEGG R05958; MetaNetX MNXR104587 Closed in the default model.

5. MAR00823, EC 2.4.99.-, 2.4.99.7
   CMP-N-acetylneuraminate + GM1b => CMP + GD1a + H+  (cytosol)
   Genes: ST6GALNAC5 or ST6GALNAC4 or ST6GALNAC6 or ST6GALNAC3
   KEGG R05959; MetaNetX MNXR109964

6. MAR00838, EC 3.2.1.18
   GD1a + H2O => GM1 + N-acetylneuraminate  (cytosol)
   Genes: NEU2 or NEU3 or NEU4 or NEU1
   KEGG R06253; MetaNetX MNXR109025

7. MAR00830, EC 3.2.1.23
   GM1 + H2O => galactose + GM2  (cytosol)
   Genes: LCT and GLB1L and GLB1 and TMPPE
   KEGG R06010; MetaNetX MNXR109012, MNXR124157

8. MAR00828, EC 3.2.1.52
   GM2 + H2O => GM3 + N-acetylgalactosamine  (cytosol)
   Genes: HEXB or HEXD or HEXA
   KEGG R06004; MetaNetX MNXR108983

9. MAR00825, EC 3.2.1.18
   GM3 + H2O => LacCer pool + N-acetylneuraminate  (cytosol)
   Genes: NEU2 or NEU3 or NEU4 or NEU1
   KEGG R05999; MetaNetX MNXR108206

10. MAR00824, EC 2.4.99.9
   CMP-N-acetylneuraminate + LacCer pool => CMP + GM3 + H+  (cytosol)
   Genes: ST3GAL5
   KEGG R05937; MetaNetX MNXR108203

11. MAR00827, EC 2.4.1.92
   GM3 + UDP-N-acetyl-D-galactosamine => GM2 + H+ + UDP  (cytosol)
   Genes: B4GALNT1
   KEGG R05939; MetaNetX MNXR108982

12. MAR00829, EC 2.4.1.62
   GM2 + UDP-galactose => GM1 + H+ + UDP  (cytosol)
   Genes: B3GALT4
   KEGG R05941; MetaNetX MNXR109010

13. MAR00837, EC 2.4.99.4
   CMP-N-acetylneuraminate + GM1 => CMP + GD1a + H+  (cytosol)
   Genes: ST3GAL1 or ST3GAL4 or ST3GAL2
   KEGG R05942; MetaNetX MNXR109023

14. MAR00839, EC 2.4.99.-
   CMP-N-acetylneuraminate + GD1a => CMP + GT1a + H+  (cytosol)
   Genes: ST8SIA5
   KEGG R05943; MetaNetX MNXR109029 Closed in the default model.

15. MAR00854, EC 2.4.99.8
   CMP-N-acetylneuraminate + GT1a => CMP + GQ1b + H+  (cytosol)
   Genes: ST8SIA1
   KEGG R05995; MetaNetX MNXR109325

16. MAR00847, EC 3.2.1.18
   GQ1b + H2O => GT1b + N-acetylneuraminate  (cytosol)
   Genes: NEU2 or NEU3 or NEU4 or NEU1
   KEGG R05996; MetaNetX MNXR109327

17. MAR00845, EC 3.2.1.18
   GT1b + H2O => GD1b + N-acetylneuraminate  (cytosol)
   Genes: NEU2 or NEU3 or NEU4 or NEU1
   KEGG R05998; MetaNetX MNXR109328

18. MAR00844, EC 2.4.99.4
   CMP-N-acetylneuraminate + GD1b => CMP + GT1b + H+  (cytosol)
   Genes: ST3GAL1 or ST3GAL4 or ST3GAL2
   KEGG R05949; MetaNetX MNXR104548

19. MAR00846, EC 2.4.99.-
   CMP-N-acetylneuraminate + GT1b => CMP + GQ1b + H+  (cytosol)
   Genes: ST8SIA5
   KEGG R05950; MetaNetX MNXR109326

20. MAR00848, EC 2.4.99.-
   CMP-N-acetylneuraminate + GT1b => CMP + GQ1balpha + H+  (cytosol)
   Genes: ST6GALNAC6
   KEGG R05951; MetaNetX MNXR104575

21. MAR00853, EC 2.4.99.8
   CMP-N-acetylneuraminate + GD1a => CMP + GT1b + H+  (cytosol)
   Genes: ST8SIA1
   KEGG R06000; MetaNetX MNXR109030

22. MAR00852, EC 2.4.99.8
   CMP-N-acetylneuraminate + GM1 => CMP + GD1b + H+  (cytosol)
   Genes: ST8SIA1
   KEGG R06005; MetaNetX MNXR109024

23. MAR00850, EC 3.2.1.18
   GM2 + H2O => GA2 + N-acetylneuraminate  (cytosol)
   Genes: NEU2 or NEU3 or NEU4 or NEU1
   KEGG R06012; MetaNetX MNXR109013

24. MAR00821, EC 3.2.1.52
   GA2 + H2O => LacCer pool + N-acetylgalactosamine  (cytosol)
   Genes: HEXB or HEXD or HEXA
   KEGG R06001; MetaNetX MNXR108207

25. MAR00849, EC 2.4.99.9
   CMP-N-acetylneuraminate + GA2 => CMP + GM2 + H+  (cytosol)
   Genes: ST6GALNAC2 or ST3GAL5
   KEGG R06007; MetaNetX MNXR109009 Closed in the default model.

26. MAR00851, EC 2.4.99.8
   CMP-N-acetylneuraminate + GM2 => CMP + GD2 + H+  (cytosol)
   Genes: ST8SIA1
   KEGG R06009; MetaNetX MNXR109011

27. MAR00843, EC 2.4.1.62
   GD2 + UDP-galactose => GD1b + H+ + UDP  (cytosol)
   Genes: B3GALT4
   KEGG R05948; MetaNetX MNXR96162

28. MAR00841, EC 2.4.99.8
   CMP-N-acetylneuraminate + GM3 => CMP + GD3 + H+  (cytosol)
   Genes: ST8SIA1
   KEGG R05940; MetaNetX MNXR108981

29. MAR00842, EC 2.4.1.92
   GD3 + UDP-N-acetyl-D-galactosamine => GD2 + H+ + UDP  (cytosol)
   Genes: B4GALNT1
   KEGG R05946; MetaNetX MNXR99981 Closed in the default model.

30. MAR00855, EC 2.4.99.8, 2.4.99.-
   CMP-N-acetylneuraminate + GD3 => CMP + GT3 + H+  (cytosol)
   Genes: ST8SIA5 or ST8SIA1
   KEGG R05947; MetaNetX MNXR109961

31. MAR00819, EC 3.2.1.23
   GA1 + H2O => GA2 + galactose  (cytosol)
   Genes: LCT and GLB1L and GLB1 and TMPPE
   KEGG R05994; MetaNetX MNXR109324 Closed in the default model.

32. MAR00820, EC 2.4.99.9
   CMP-N-acetylneuraminate + GA1 => CMP + GM1 + H+  (cytosol)
   Genes: ST3GAL5
   KEGG R06003; MetaNetX MNXR109022

Subsystem: Glycosphingolipid biosynthesis-ganglio series